A KEGG organism pathway
Organism: Klebsiella variicola KP5-1 (Prokaryotes > Bacteria > Enterobacteria > Klebsiella)
Derived from the reference map by orthology, which does not show that the pathway is active here.

[Reaction sequence 1]
1) D-Fructose 6-phosphate <=> D-Mannose 6-phosphate. D-Mannose 6-phosphate <=> D-Fructose 6-phosphate (R00772, EC 5.3.1.8). Catalysed by mannose-6-phosphate isomerase: A593_22125.
2) D-Mannose 6-phosphate <=> D-Mannose 1-phosphate (R01818, EC 5.4.2.8). Catalysed by phosphomannomutase: A593_02315.
3) D-Mannose 1-phosphate => GDP-mannose. GTP + D-Mannose 1-phosphate <=> Diphosphate + GDP-mannose (R00885, EC 2.7.7.13). Catalysed by mannose-1-phosphate guanylyltransferase: cpsB (A593_02320).

[Further reactions]
- D-Fructose => D-Fructose 6-phosphate. ATP + D-Fructose <=> ADP + D-Fructose 6-phosphate (R00760, EC 2.7.1.4). Catalysed by fructokinase: A593_16065, A593_05565, A593_16990.
- D-Fructose 6-phosphate => D-Fructose 1,6-bisphosphate. ATP + D-Fructose 6-phosphate <=> ADP + D-Fructose 1,6-bisphosphate (R00756, EC 2.7.1.11). Catalysed by 6-phosphofructokinase 1: A593_11250, A593_11080; 6-phosphofructokinase 2: A593_00485.
- D-Fructose 1,6-bisphosphate => D-Fructose 6-phosphate. D-Fructose 1,6-bisphosphate + H2O <=> D-Fructose 6-phosphate + Orthophosphate (R00762, EC 3.1.3.11). Catalysed by fructose-1,6-bisphosphatase II: A593_10230; fructose-1,6-bisphosphatase I: A593_13205.
- D-Fructose 1,6-bisphosphate <=> D-Glyceraldehyde 3-phosphate. D-Fructose 1,6-bisphosphate <=> Glycerone phosphate + D-Glyceraldehyde 3-phosphate (R01068, EC 4.1.2.13). Catalysed by fructose-bisphosphate aldolase, class II: A593_06940, A593_16125; fructose-bisphosphate aldolase, class I: A593_02535.
- D-Glyceraldehyde 3-phosphate <=> Glycerone phosphate (R01015, EC 5.3.1.1). Catalysed by triosephosphate isomerase (TIM): A593_10250.
- D-Fructose 1-phosphate <=> Glycerone phosphate + D-Glyceraldehyde (R02568, EC 4.1.2.13). Catalysed by fructose-bisphosphate aldolase, class II: A593_06940, A593_16125; fructose-bisphosphate aldolase, class I: A593_02535.
- D-Fructose 1-phosphate => D-Fructose 1,6-bisphosphate. ATP + D-Fructose 1-phosphate <=> ADP + D-Fructose 1,6-bisphosphate (R13203, EC 2.7.1.56). Catalysed by 1-phosphofructokinase: fruK (A593_02800).
- D-Fructose => D-Fructose 1-phosphate. Protein N(pi)-phospho-L-histidine + D-Fructose <=> Protein histidine + D-Fructose 1-phosphate (R03232, EC 2.7.1.202). Catalysed by fructose PTS system EIIA component: A593_23455; fructose PTS system EIIB component: A593_23450; fructose PTS system EIIBC or EIIC component: A593_23445, A593_02795.
- D-Mannose => D-Mannose 6-phosphate. Protein N(pi)-phospho-L-histidine + D-Mannose <=> Protein histidine + D-Mannose 6-phosphate (R02630, EC 2.7.1.191). Catalysed by mannose PTS system EIIAB component: A593_01275; mannose PTS system EIIC component: A593_01280; mannose PTS system EIID component: A593_01285.
- L-Rhamnose <=> L-Rhamnulose (R02437, EC 5.3.1.14). Catalysed by L-rhamnose isomerase: A593_11195.
- L-Rhamnulose => L-Rhamnulose 1-phosphate. ATP + L-Rhamnulose <=> ADP + L-Rhamnulose 1-phosphate (R03014, EC 2.7.1.5). Catalysed by rhamnulokinase: A593_11200.
- L-Rhamnulose 1-phosphate => (S)-Lactaldehyde + Glycerone phosphate. L-Rhamnulose 1-phosphate <=> Glycerone phosphate + (S)-Lactaldehyde (R02263, EC 4.1.2.19). Catalysed by rhamnulose-1-phosphate aldolase: A593_11190.
- L-Rhamnonate => 2-Dehydro-3-deoxy-L-rhamnonate. L-Rhamnonate <=> 2-Dehydro-3-deoxy-L-rhamnonate + H2O (R03774, EC 4.2.1.90). Catalysed by L-rhamnonate dehydratase: A593_03120.
- 2-Dehydro-3-deoxy-L-rhamnonate => (S)-Lactaldehyde. 2-Dehydro-3-deoxy-L-rhamnonate <=> (S)-Lactaldehyde + Pyruvate (R02261, EC 4.1.2.53). Catalysed by 2-dehydro-3-deoxy-L-rhamnonate aldolase: A593_03110.
- alpha-D-Glucose <=> D-Fructose (R00878, EC 5.3.1.5). Catalysed by xylose isomerase: A593_13615, A593_09855.
- D-Sorbitol => Sorbitol 6-phosphate. Protein N(pi)-phospho-L-histidine + D-Sorbitol <=> Protein histidine + Sorbitol 6-phosphate (R05820, EC 2.7.1.198). Catalysed by glucitol/sorbitol PTS system EIIA component: A593_05380; glucitol/sorbitol PTS system EIIB component: srlE (A593_05375); glucitol/sorbitol PTS system EIIC component: srlA (A593_05370).
- Sorbitol 6-phosphate <=> Sorbose 1-phosphate. Sorbitol 6-phosphate + NADP+ <=> Sorbose 1-phosphate + NADPH + H+ (R03234, EC 1.1.1.-). Catalysed by L-sorbose 1-phosphate reductase: A593_12100.
- Sorbitol 6-phosphate <=> D-Fructose 6-phosphate. Sorbitol 6-phosphate + NAD+ <=> D-Fructose 6-phosphate + NADH + H+ (R07133, EC 1.1.1.140). Catalysed by sorbitol-6-phosphate 2-dehydrogenase: A593_05385, A593_12125.
- L-Fucose <=> L-Fuculose (R03163, EC 5.3.1.25, 5.3.1.3). Catalysed by L-fucose/D-arabinose isomerase: fucI (A593_05965).
- L-Fuculose => L-Fuculose 1-phosphate. ATP + L-Fuculose <=> ADP + L-Fuculose 1-phosphate (R03241, EC 2.7.1.51). Catalysed by L-fuculokinase: A593_05970.
- L-Fuculose 1-phosphate => (S)-Lactaldehyde + Glycerone phosphate. L-Fuculose 1-phosphate <=> Glycerone phosphate + (S)-Lactaldehyde (R02262, EC 4.1.2.17). Catalysed by L-fuculose-phosphate aldolase: A593_05955.
- D-Allulose 6-phosphate <=> D-Fructose 6-phosphate (R09031, EC 5.1.3.-). Catalysed by D-allulose-6-phosphate 3-epimerase: A593_23460.
- L-Sorbose => Sorbose 1-phosphate. Protein N(pi)-phospho-L-histidine + L-Sorbose <=> Protein histidine + Sorbose 1-phosphate (R04076, EC 2.7.1.206). Catalysed by sorbose PTS system EIIA component: A593_12120; sorbose PTS system EIIB component: A593_12115; sorbose PTS system EIIC component: A593_12110; sorbose PTS system EIID component: A593_12105.
- D-Mannitol 1-phosphate <=> D-Fructose 6-phosphate. D-Mannitol 1-phosphate + NAD+ <=> D-Fructose 6-phosphate + NADH + H+ (R00758, EC 1.1.1.17). Catalysed by mannitol-1-phosphate 5-dehydrogenase: A593_09930.
- Mannitol <=> D-Fructose. Mannitol + NAD+ <=> D-Fructose + NADH + H+ (R00868, EC 1.1.1.11). Catalysed by D-arabinitol 4-dehydrogenase: A593_02525.
- D-Mannitol 1-phosphate <=> Mannitol. D-Mannitol 1-phosphate + H2O <=> Mannitol + Orthophosphate (R02167, EC 3.1.3.22). Catalysed by mannitol-1-/sugar-/sorbitol-6-phosphatase: A593_03280; mannitol-1-/sugar-/sorbitol-6-/2-deoxyglucose-6-phosphatase: A593_20935, A593_02510.
- Mannitol => D-Mannitol 1-phosphate. Protein N(pi)-phospho-L-histidine + Mannitol <=> Protein histidine + D-Mannitol 1-phosphate (R02704, EC 2.7.1.197). Catalysed by mannitol PTS system EIIA component: A593_23150; mannitol PTS system EIICBA or EIICB component: A593_09925.

This pathway is Fructose and mannose metabolism - Klebsiella variicola KP5-1.
KEGG pathway kpk00051
Class: Metabolism > Carbohydrate metabolism

[Modules complete in this genome]
- GDP-Man biosynthesis, Fru-6P => GDP-Man (M01000)
